Model Exported from COBRA Toolbox (emilpaulitz/PCM): Biosynthesis of various nucleotide sugars
Organism: an organism or community that the file does not name
7 reactions and 17 genes.

1. dTDP-4-dehydro-6-deoxy-alpha-D-glucose 3,5-epimerase; (R06514), EC 5.1.3.13
   dTDP-4-oxo-6-deoxy-D-glucose → dTDP-4-dehydro-beta-L-rhamnose  (chloroplast)
   Genes: Potri.001G112000 or Potri.003G120000 or Potri.018G008800
   Note: Evidence and GPR from Uniprot or BRENDA

2. dTDP-beta-L-rhamnose:NADP+ 4-oxidoreductase; (R02777), EC 1.1.1.133
   NADPH + H+, proton + dTDP-4-dehydro-beta-L-rhamnose → NADP+ + dTDP-L-rhamnose  (chloroplast)
   Genes: Potri.001G112000 or Potri.003G120000 or Potri.018G008800
   Note: Evidence and GPR from Uniprot or BRENDA

3. GDP-alpha-D-mannose 4,6-hydro-lyase (GDP-4-dehydro-alpha-D-rhamnose-forming); (R00888), EC 4.2.1.47
   GDP-mannose → H2O, water + GDP-4-dehydro-6-deoxy-D-mannose  (chloroplast)
   Genes: Potri.005G116200 or Potri.007G013900
   Note: Evidence and GPR from Uniprot or BRENDA

4. UDP-glucose:NAD+ 6-oxidoreductase (R00286), EC 1.1.1.22
   H2O, water + 2 NAD+ + UDP-Glucose → 2 NADH + UDP-glucuronate  (chloroplast)
   Genes: Potri.008G094300 or Potri.010G159800 or Potri.017G092000 or Potri.004G118600
   Note: Evidence and GPR from Uniprot or BRENDA

5. GDP-L-fucose:NADP+ 4-oxidoreductase (3,5-epimerizing) (R05692), EC 1.1.1.271
   NADPH + H+, proton + GDP-4-dehydro-6-deoxy-D-mannose → NADP+ + GDP-L-fucose  (chloroplast)
   Genes: lcl_NC_052248.1_prot_XP_038680863.1_1378
   Note: Imported from aragem model, gpr from Uniprot

6. UDP-glucose 4,6-hydro-lyase (UDP-4-dehydro-6-deoxy-D-glucose-forming) (R00293), EC 4.2.1.76
   UDP-Glucose + 2 H+, proton → H2O, water + UDP-4-dehydro-6-deoxy-D-glucose  (chloroplast)
   Genes: Potri.001G383500 or Potri.011G103700 or Potri.006G272700
   Note: Evidence and GPR from Uniprot or BRENDA

7. UTP:N-acetyl-alpha-D-glucosamine-1-phosphate uridylyltransferase (R00416), EC 2.7.7.23
   Uridine triphosphate + H+, proton + N-Acetyl-alpha-D-glucosamine 1-phosphate → Diphosphate, Pyrophosphate + UDP-N-acetyl-alpha-D-glucosamine  (chloroplast)
   Genes: Potri.001G159700 or Potri.003G074700 or Potri.002G077400 or Potri.005G183200
   Note: Evidence and GPR from Uniprot or BRENDA